D-Glutamine and D-glutamate metabolism in Xanthomonas oryzae pv. oryzae (strain PXO99A)
Subsystem of Path2Models BMID000000140806, a genome-scale metabolic model of Xanthomonas oryzae pv. oryzae (strain PXO99A). It holds 5 reactions and 9 genes.
The model assigns no subsystems; reactions are grouped by the KEGG pathway of their KEGG reaction, so a group may be only a fragment of its pathway. Arrows are two-way because the pipeline did not curate directions.

1. UDP-N-acetylmuramoyl-L-alanine:D-glutamate ligase(ADP-forming), EC 6.3.2.9
   H(+) + ADP + phosphate + UDP-N-acetylmuramoyl-L-alanyl-D-glutamate(4-) ⇌ UDP-N-acetylmuramoyl-L-alaninate(3-) + ATP + D-glutamate  (intracellular)
   Genes: PXO_02013

2. UDP-N-acetylmuramate:L-alanine ligase (ADP-forming), EC 6.3.2.8
   H(+) + UDP-N-acetylmuramoyl-L-alaninate(3-) + ADP + phosphate ⇌ ATP + L-alanine zwitterion + UDP-N-acetyl-alpha-D-muramate  (intracellular)
   Genes: PXO_04366

3. L-Glutamine amidohydrolase, EC 1.4.1.13, 1.4.7.1, 3.5.1.2, 3.5.1.38, 4.3.3.6, 6.3.5.4, 6.3.5.5
   H2O + L-glutamine zwitterion ⇌ NH4(+) + L-glutamate  (intracellular)
   Genes: PXO_00463 or PXO_00464 or PXO_01963 or PXO_03568

4. L-glutamate:NAD+ oxidoreductase (deaminating), EC 1.4.1.2, 1.4.1.3, 1.4.1.4
   H2O + NAD(+) + L-glutamate ⇌ H(+) + NADH(2-) + NH4(+) + 2-oxoglutarate  (intracellular)
   Genes: PXO_00479 or PXO_03318 or PXO_03319

5. L-Glutamate:NADP+ oxidoreductase (deaminating), EC 1.4.1.13, 1.4.1.2, 1.4.1.3, 1.4.1.4
   H2O + NADP(+) + L-glutamate ⇌ H(+) + NH4(+) + 2-oxoglutarate + NADPH  (intracellular)
   Genes: PXO_00479 or PXO_03318 or PXO_03319